One subsystem of Path2Models BMID000000142103, a genome-scale metabolic model of Pasteurella multocida subsp. multocida str. 3480: 15 reactions and 14 genes.
The model assigns no subsystems; reactions are grouped by the KEGG pathway of their KEGG reaction, so a group may be only a fragment of its pathway. Arrows are two-way because the pipeline did not curate directions.

1. protoheme ferro-lyase (protoporphyrin-forming), EC 4.99.1.1
   2 H(+) + heme b <=> Fe(2+) + Protoporphyrin  (intracellular)
   Genes: NT08PM_0474

2. Fe(II):oxygen oxidoreductase, EC 1.16.3.1
   4 H(+) + 4 Fe(2+) + dioxygen <=> 4 Fe(3+) + 2 H2O  (intracellular)
   Genes: NT08PM_0608 or NT08PM_0609

3. protoporphyrinogen IX:menaquinone oxidoreductase, EC 1.3.5.3
   Protoporphyrin + 3 Menaquinol <=> protoporphyrinogen(2-) + 3 Menaquinone  (intracellular)
   Genes: NT08PM_1818

4. coproporphyrinogen-III:S-adenosyl-L-methionine oxidoreductase(decarboxylating), EC 1.3.99.22
   2 CO(2) + 2 5'-deoxyadenosine + protoporphyrinogen(2-) + 2 L-methionine zwitterion <=> 2 S-adenosyl-L-methionine + coproporphyrinogen III(4-)  (intracellular)
   Genes: NT08PM_1561 or NT08PM_2004

5. S-adenosyl-L-methionine:uroporphyrin-III C-methyltransferase, EC 2.1.1.107
   H(+) + 2 S-adenosyl-L-homocysteine + dihydrosirohydrochlorin <=> 2 S-adenosyl-L-methionine + uroporphyrinogen III(8-)  (intracellular)
   Genes: NT08PM_1581

6. Uroporphyrinogen-III carboxy-lyase, EC 4.1.1.37
   4 H(+) + uroporphyrinogen III(8-) <=> 4 CO(2) + coproporphyrinogen III(4-)  (intracellular)
   Genes: NT08PM_2088

7. Uroporphyrinogen I carboxy-lyase, EC 4.1.1.37
   4 H(+) + uroporphyrinogen I <=> 4 CO(2) + coproporphyrinogen I  (intracellular)
   Genes: NT08PM_2088

8. Coproporphyrinogen:oxygen oxidoreductase(decarboxylating), EC 1.3.3.3
   2 H(+) + dioxygen + coproporphyrinogen III(4-) <=> 2 CO(2) + 2 H2O + protoporphyrinogen(2-)  (intracellular)
   Genes: NT08PM_1561 or NT08PM_2004

9. protoporphyrinogen-IX:oxygen oxidoreductase, EC 1.3.3.4
   3 hydrogen peroxide + Protoporphyrin <=> protoporphyrinogen(2-) + 3 dioxygen  (intracellular)
   Genes: NT08PM_1818

10. Hydroxymethylbilane hydro-lyase(cyclizing), EC 4.2.1.75
   H2O + uroporphyrinogen III(8-) <=> preuroporphyrinogen(8-)  (intracellular)
   Genes: NT08PM_1582

11. porphobilinogen:(4-[2-carboxyethyl]-3-[carboxymethyl]pyrrol-2-yl)methyltransferase (hydrolysing), EC 2.5.1.61, 4.2.1.24, 4.3.1.8
   H2O + 4 porphobilinogen(1-) <=> 4 NH4(+) + preuroporphyrinogen(8-)  (intracellular)
   Genes: NT08PM_1583

12. 5-aminolevulinate hydro-lyase (adding 5-aminolevulinate and cyclizing; porphobilinogen-forming), EC 4.2.1.24
   H(+) + 2 H2O + porphobilinogen(1-) <=> 2 5-aminolevulinate  (intracellular)
   Genes: NT08PM_2029

13. (S)-4-Amino-5-oxopentanoate 4,5-aminomutase, EC 5.4.3.8
   5-aminolevulinate <=> (S)-4-amino-5-oxopentanoic acid zwitterion  (intracellular)
   Genes: NT08PM_0853

14. L-glutamate-semialdehyde: NADP+ oxidoreductase(L-glutamyl-tRNA(Glu)-forming), EC 1.2.1.70
   H(+) + NADPH + L-glutamyl-tRNA(Glu) <=> (S)-4-amino-5-oxopentanoic acid zwitterion + NADP(+) + tRNA(Glu)  (intracellular)
   Genes: NT08PM_0585

15. L-glutamate:tRNA(Glu) ligase (AMP-forming), EC 6.1.1.17, 6.1.1.24
   ATP + L-glutamate + tRNA(Glu) <=> diphosphate(3-) + AMP + L-glutamyl-tRNA(Glu)  (intracellular)
   Genes: NT08PM_0046

Subsystem: Porphyrin and chlorophyll metabolism